One subsystem of KBase model GCF_000277125.1, a genome-scale metabolic model of Mycobacterium intracellulare ATCC 13950: 31 reactions and 32 genes.
The model file names no subsystems; reactions are grouped by the subsystem or pathway that their identifiers have in BiGG, VMH, KEGG or MetaCyc, so a group may be only a fragment of its pathway.

- ATP + CMP + H+ <-> ADP + CDP in the cytosol. ATP:CMP phosphotransferase (EC 2.7.4.14, 2.7.4.25), encoded by cmk [OCU_RS39065]. KEGG R00512.
- CDP + trdrd -> H2O + dCDP + trdox in the cytosol. 2'-Deoxycytidine diphosphate:oxidized-thioredoxin 2'-oxidoreductase (EC 1.17.4.1), encoded by nrdF [OCU_RS47165] and nrdE [OCU_RS43215] and nrdI [OCU_RS43220] and nrdF [OCU_RS43185]. KEGG R02024.
- ATP + dCDP <-> ADP + dCTP in the cytosol. ATP:dCDP phosphotransferase (EC 2.7.4.6), encoded by ndk [OCU_RS33850]. KEGG R02326.
- ATP + H+ + dCMP <-> ADP + dCDP in the cytosol. ATP:dCMP phosphotransferase (EC 2.7.4.14, 2.7.4.25), encoded by cmk [OCU_RS39065]. KEGG R01665.
- NADPH + H+ + trdox <-> NADP + trdrd in the cytosol. NADPH:oxidized-thioredoxin oxidoreductase (EC 1.6.4.5, 1.8.1.9), encoded by OCU_RS25395 and OCU_RS35815 and trxA [OCU_RS49910] and OCU_RS45725 and trxB [OCU_RS35475] and trxB [OCU_RS49905]. KEGG R02016.
- UDP + trdrd -> H2O + dUDP + trdox in the cytosol. 2'-Deoxyuridine 5'-diphosphate:oxidized-thioredoxin 2'-oxidoreductase (EC 1.17.4.1), encoded by nrdF [OCU_RS47165] and nrdE [OCU_RS43215] and nrdI [OCU_RS43220] and nrdF [OCU_RS43185]. KEGG R02018.
- ATP + dUDP <-> ADP + dUTP in the cytosol. ATP:dUDP phosphotransferase (EC 2.7.4.6), encoded by ndk [OCU_RS33850]. KEGG R02331.
- H2O + dUTP -> PPi + 2 H+ + dUMP in the cytosol. dUTP nucleotidohydrolase (EC 3.6.1.19, 3.6.1.23), encoded by dut [OCU_RS41580]. KEGG R02100.
- 5-10-Methylenetetrahydrofolate + dUMP -> dTMP + Dihydrofolate in the cytosol. 5,10-Methylenetetrahydrofolate:dUMP C-methyltransferase (EC 2.1.1.45), encoded by OCU_RS41880. KEGG R02101.
- ATP + H+ + dTMP <-> ADP + dTDP in the cytosol. ATP:dTMP phosphotransferase (EC 2.7.4.12, 2.7.4.13, 2.7.4.9), encoded by OCU_RS44700. KEGG R02094.
- ATP + dTDP <-> ADP + TTP in the cytosol. ATP:dTDP phosphotransferase (EC 2.7.4.6), encoded by ndk [OCU_RS33850]. KEGG R02093.
- ATP + CDP <-> ADP + CTP in the cytosol. ATP:CDP phosphotransferase (EC 2.7.4.6), encoded by ndk [OCU_RS33850]. KEGG R00570.
- ATP + NH3 + UTP <-> ADP + Phosphate + CTP + 2 H+ in the cytosol. UTP:ammonia ligase(ADP-forming) (EC 6.3.4.2), encoded by OCU_RS39105. KEGG R00571.
- H2O + H+ + Cytosine -> NH3 + Uracil in the cytosol. Cytosine aminohydrolase (EC 3.5.4.1), encoded by OCU_RS35680. KEGG R00974.
- Uracil + ribose-5-phosphate -> H2O + Pseudouridine 5'-phosphate in the cytosol. uracil hydro-lyase (adding D-ribose 5-phosphate;pseudouridine-5'-phosphate-forming) (EC 3.2.-.-, 4.2.1.70), encoded by (truB [OCU_RS42040] and truA [OCU_RS45690]) or (OCU_RS39875 and OCU_RS45060 and OCU_RS39070). KEGG R01055.
- Uracil + PRPP -> PPi + H+ + UMP in the cytosol. UMP:diphosphate phospho-alpha-D-ribosyltransferase (EC 2.4.2.9), encoded by upp [OCU_RS45110] and pyrR [OCU_RS40665]. KEGG R00966.
- ATP + H+ + UMP -> ADP + UDP in the cytosol. ATP:UMP phosphotransferase (EC 2.7.4.14, 2.7.4.22, 2.7.4.4), no gene assigned. KEGG R00158.
- Phosphate + Deoxyuridine <-> Uracil + deoxyribose-1-phosphate in the cytosol. deoxyuridine:orthophosphate 2-deoxy-D-ribosyltransferase (EC 2.4.2.1, 2.4.2.23, 2.4.2.3), encoded by OCU_RS45100. KEGG R02484.
- Phosphate + Thymidine <-> Thymine + deoxyribose-1-phosphate in the cytosol. thymidine:phosphate deoxy-alpha-D-ribosyltransferase (EC 2.4.2.2, 2.4.2.4), encoded by OCU_RS45155. KEGG R01570.
- PRPP + Orotate -> PPi + H+ + Orotidylic acid in the cytosol. Orotidine-5'-phosphate:diphosphate phospho-alpha-D-ribosyl-transferase (EC 2.4.2.10), encoded by pyrE [OCU_RS47690]. KEGG R01870.
- H+ + Orotidylic acid -> CO2 + UMP in the cytosol. orotidine-5'-phosphate carboxy-lyase (UMP-forming) (EC 4.1.1.23), encoded by pyrF [OCU_RS40635]. KEGG R00965.
- H2O + S-Dihydroorotate <-> H+ + N-Carbamoyl-L-aspartate in the cytosol. (S)-Dihydroorotate amidohydrolase (EC 3.5.2.3), encoded by OCU_RS40655. KEGG R01993.
- ITP + Cytidine <-> CMP + H+ + IDP in the cytosol. ITP:cytidine 5'-phosphotransferase (EC 2.7.1.48), encoded by cmk [OCU_RS39065]. KEGG R00962.
- H2O + H+ + 5-Methylcytosine -> NH3 + Thymine in the cytosol. 5-Methylcytosine aminohydrolase (EC 3.5.4.1), encoded by OCU_RS35680. KEGG R01411.
- H2O + UppppU -> UTP + H+ + UMP in the cytosol. P1,P4-bis(5'-uridyl)-tetraphosphate uridylohydrolase (EC 3.6.1.17), encoded by OCU_RS32590. KEGG R00969.
- H2O + ATP + L-Glutamine + UTP -> ADP + Phosphate + L-Glutamate + CTP + 2 H+ in the cytosol. UTP:L-glutamine amido-ligase (ADP-forming) (EC 6.3.4.2), encoded by OCU_RS39105. KEGG R00573.
- ATP + UDP <-> ADP + UTP in the cytosol. ATP:UDP phosphotransferase (EC 2.7.4.6), encoded by ndk [OCU_RS33850]. KEGG R00156.
- H2O + 2 ATP + L-Glutamine + H2CO3 -> 2 ADP + Phosphate + L-Glutamate + 2 H+ + Carbamoylphosphate in the cytosol. hydrogen-carbonate:L-glutamine amido-ligase (ADP-forming, carbamate-phosphorylating) (EC 6.3.5.5), encoded by carA [OCU_RS40645] and carB [OCU_RS40640]. KEGG R00575.
- L-Aspartate + Carbamoylphosphate -> Phosphate + H+ + N-Carbamoyl-L-aspartate in the cytosol. Carbamoyl-phosphate:L-aspartate carbamoyltransferase (EC 2.1.3.2), encoded by OCU_RS40660. KEGG R01397.
- H2O + H+ + Deoxycytidine -> NH3 + Deoxyuridine in the cytosol. Deoxycytidine aminohydrolase (EC 3.5.4.14, 3.5.4.5), encoded by OCU_RS45160. KEGG R02485.
- H2O + H+ + Cytidine -> NH3 + Uridine in the cytosol. Cytidine aminohydrolase (EC 3.5.4.5), encoded by OCU_RS45160. KEGG R01878.

Genes: cmk, ndk, pyrF, OCU_RS35680, pyrE, OCU_RS40655, OCU_RS45155, truB, truA, OCU_RS39875, OCU_RS45060, OCU_RS39070, upp, pyrR, OCU_RS39105, OCU_RS40660, OCU_RS32590, carA, carB, OCU_RS45160, nrdF, nrdE, nrdI, OCU_RS45100, dut, OCU_RS44700, OCU_RS25395, OCU_RS35815, trxA, OCU_RS45725, trxB, OCU_RS41880

Subsystem: Pyrimidine metabolism